lane821s003035_bin.1.p (franciscozorrilla/soil_auxo): Pentose phosphate pathway
Organism: an organism or community that the file does not name
10 reactions and 8 genes.
The model file names no subsystems; reactions are grouped by the subsystem or pathway that their identifiers have in BiGG, VMH, KEGG or MetaCyc, so a group may be only a fragment of its pathway.

1. 2-dehydro-3-deoxy-phosphogluconate aldolase (EDA), EC 4.1.2.14, 4.1.2.55
   2-Dehydro-3-deoxy-D-gluconate 6-phosphate => Glyceraldehyde 3-phosphate + Pyruvate  (cytosol)

2. Transaldolase (TALA), EC 2.2.1.2
   Glyceraldehyde 3-phosphate + Sedoheptulose 7-phosphate <=> D-Erythrose 4-phosphate + D-Fructose 6-phosphate  (cytosol)
   Genes: NODE_5_length_303831_cov_1183_201479_51

3. Transketolase (TKT2), EC 2.2.1.1
   D-Erythrose 4-phosphate + D-Xylulose 5-phosphate <=> D-Fructose 6-phosphate + Glyceraldehyde 3-phosphate  (cytosol)
   Genes: NODE_1_length_1547047_cov_986_860280_1271

4. Transketolase (TKT1), EC 2.2.1.1
   Alpha-D-Ribose 5-phosphate + D-Xylulose 5-phosphate <=> Glyceraldehyde 3-phosphate + Sedoheptulose 7-phosphate  (cytosol)
   Genes: NODE_1_length_1547047_cov_986_860280_1271

5. Glucose 6-phosphate dehydrogenase (G6PDH2r), EC 1.1.1.363, 1.1.1.49
   D-Glucose 6-phosphate + Nicotinamide adenine dinucleotide phosphate <=> 6-phospho-D-glucono-1,5-lactone + H+ + Nicotinamide adenine dinucleotide phosphate - reduced  (cytosol)

6. 6-phosphogluconolactonase (PGL), EC 3.1.1.31
   6-phospho-D-glucono-1,5-lactone + H2O => 6-Phospho-D-gluconate + H+  (cytosol)
   Genes: NODE_1_length_1547047_cov_986_860280_1192

7. Phosphogluconate dehydrogenase (GND), EC 1.1.1.351, 1.1.1.44
   6-Phospho-D-gluconate + Nicotinamide adenine dinucleotide phosphate => CO2 + Nicotinamide adenine dinucleotide phosphate - reduced + D-Ribulose 5-phosphate  (cytosol)
   Genes: NODE_3_length_846131_cov_785_661215_788

8. Ribulose 5-phosphate 3-epimerase (RPE), EC 5.1.3.1
   D-Ribulose 5-phosphate <=> D-Xylulose 5-phosphate  (cytosol)
   Genes: NODE_1_length_1547047_cov_986_860280_1019

9. Ribose-5-phosphate isomerase (RPI), EC 5.3.1.6
   Alpha-D-Ribose 5-phosphate <=> D-Ribulose 5-phosphate  (cytosol)
   Genes: NODE_3_length_846131_cov_785_661215_308 or NODE_4_length_442511_cov_1292_584951_42

10. Glucose 6 phosphate isomerase (G6PI), EC 5.1.3.15, 5.3.1.9
   D-Glucose 6-phosphate <=> Beta D glucose 6 phosphate  (cytosol)
   Genes: NODE_4_length_442511_cov_1292_584951_436